One subsystem of Path2Models BMID000000142482, a genome-scale metabolic model of Escherichia coli (strain UM146): 1 reaction and 1 gene.
The model assigns no subsystems; reactions are grouped by the KEGG pathway of their KEGG reaction, so a group may be only a fragment of its pathway. Arrows are two-way because the pipeline did not curate directions.

reaction | equation | compartment | EC | gene rule | PMID
Phosphatidylcholine 2-acylhydrolase | linoleate + 1-acylglycerophosphocholine <=> a 1,2-diacyl-sn-glycero-3-phosphocholine + H2O | intracellular | 3.1.1.4 | UM146_19240 | -

Subsystem: Linoleic acid metabolism